Path2Models BMID000000140466: Taurine and hypotaurine metabolism
Organism: Macaca mulatta
8 reactions and 18 genes.
The model assigns no subsystems; reactions are grouped by the KEGG pathway of their KEGG reaction, so a group may be only a fragment of its pathway. Arrows are two-way because the pipeline did not curate directions.

- H2O + NAD(+) + L-glutamate <=> H(+) + NADH(2-) + NH4(+) + 2-oxoglutarate in the intracellular. L-glutamate:NAD+ oxidoreductase (deaminating) (EC 1.4.1.2, 1.4.1.3, 1.4.1.4), encoded by 723443 or GLUD1 or 702427 or LOC693843.
- H2O + L-alanine zwitterion + NAD(+) <=> H(+) + NADH(2-) + NH4(+) + pyruvate in the intracellular. L-Alanine:NAD+ oxidoreductase (deaminating) (EC 1.4.1.1), encoded by AGXT2 or AGXT or GPT or GPT2.
- H(+) + 3-sulfino-L-alanine <=> dioxygen + L-cysteine zwitterion in the intracellular. L-Cysteine:oxygen oxidoreductase (EC 1.13.11.20), encoded by CDO1.
- H(+) + hypotaurine zwitterion <=> cysteaminium + dioxygen in the intracellular. Cysteamine:oxygen oxidoreductase (EC 1.13.11.19), encoded by ADO.
- H(+) + L-cysteate(1-) <=> CO(2) + taurine in the intracellular. 3-Sulfo-L-alanine carboxy-lyase (taurine-forming) (EC 4.1.1.-, 4.1.1.15, 4.1.1.29), encoded by CSAD or GAD2 or GAD1.
- H(+) + 3-sulfino-L-alanine <=> CO(2) + hypotaurine zwitterion in the intracellular. 3-Sulfino-L-alanine carboxy-lyase (EC 4.1.1.15, 4.1.1.29), encoded by CSAD or GAD2 or GAD1.
- taurine + choloyl-CoA <=> CoA + Taurocholate in the intracellular. Choloyl-CoA:glycine N-choloyltransferase (EC 2.3.1.65), encoded by BAAT.
- taurine + (5-L-Glutamyl)-peptide <=> a peptide + 5-Glutamyl-taurine in the intracellular. (5-L-glutamyl)-peptide:taurine 5-glutamyltransferase (EC 2.3.2.2), encoded by LOC700936 or GGT7 or GGT1 or LOC720345 or LOC720345.